# Histidine metabolism - Psychrobacter sp. PRwf-1
KEGG pathway prw00340
Organism: Psychrobacter sp. PRwf-1 (Prokaryotes > Bacteria > other Gammaproteobacteria > Psychrobacter)
Projected from a reference pathway through KEGG orthologs, so not all of it need apply to this organism.
Class: Metabolism > Amino acid metabolism

Histidine biosynthesis, PRPP => histidine (module M00026, complete in this genome):
Step 1: 5-Phospho-alpha-D-ribose 1-diphosphate <=> 1-(5-Phospho-D-ribosyl)-ATP. 1-(5-Phospho-D-ribosyl)-ATP + Diphosphate <=> ATP + 5-Phospho-alpha-D-ribose 1-diphosphate (R01071, EC 2.4.2.17). Catalysed by ATP phosphoribosyltransferase: PsycPRwf_0502; ATP phosphoribosyltransferase regulatory subunit: PsycPRwf_1811.
Step 2: 1-(5-Phospho-D-ribosyl)-ATP => Phosphoribosyl-AMP. 1-(5-Phospho-D-ribosyl)-ATP + H2O <=> Phosphoribosyl-AMP + Diphosphate (R04035, EC 3.6.1.31). Catalysed by phosphoribosyl-AMP cyclohydrolase / phosphoribosyl-ATP pyrophosphohydrolase: PsycPRwf_2319.
Step 3: Phosphoribosyl-AMP => 5-(5-Phospho-D-ribosylaminoformimino)-1-(5-phosphoribosyl)-imidazole-4-carboxamide. Phosphoribosyl-AMP + H2O <=> 5-(5-Phospho-D-ribosylaminoformimino)-1-(5-phosphoribosyl)-imidazole-4-carboxamide (R04037, EC 3.5.4.19). Catalysed by phosphoribosyl-AMP cyclohydrolase / phosphoribosyl-ATP pyrophosphohydrolase: PsycPRwf_2319.
Step 4: 5-(5-Phospho-D-ribosylaminoformimino)-1-(5-phosphoribosyl)-imidazole-4-carboxamide <=> N-(5'-Phospho-D-1'-ribulosylformimino)-5-amino-1-(5''-phospho-D-ribosyl)-4-imidazolecarboxamide (R04640, EC 5.3.1.16). Catalysed by phosphoribosylformimino-5-aminoimidazole carboxamide ribotide isomerase: PsycPRwf_0101.
Step 5: N-(5'-Phospho-D-1'-ribulosylformimino)-5-amino-1-(5''-phospho-D-ribosyl)-4-imidazolecarboxamide => D-erythro-1-(Imidazol-4-yl)glycerol 3-phosphate. N-(5'-Phospho-D-1'-ribulosylformimino)-5-amino-1-(5''-phospho-D-ribosyl)-4-imidazolecarboxamide + L-Glutamine <=> D-erythro-1-(Imidazol-4-yl)glycerol 3-phosphate + 1-(5'-Phosphoribosyl)-5-amino-4-imidazolecarboxamide + L-Glutamate (R04558, EC 4.3.2.10). Catalysed by imidazole glycerol-phosphate synthase subunit HisF: PsycPRwf_2286; imidazole glycerol-phosphate synthase subunit HisH: PsycPRwf_0061.
Step 6: D-erythro-1-(Imidazol-4-yl)glycerol 3-phosphate => 3-(Imidazol-4-yl)-2-oxopropyl phosphate. D-erythro-1-(Imidazol-4-yl)glycerol 3-phosphate <=> 3-(Imidazol-4-yl)-2-oxopropyl phosphate + H2O (R03457, EC 4.2.1.19). Catalysed by imidazoleglycerol-phosphate dehydratase: PsycPRwf_0060.
Step 7: 3-(Imidazol-4-yl)-2-oxopropyl phosphate <=> L-Histidinol phosphate. L-Histidinol phosphate + 2-Oxoglutarate <=> 3-(Imidazol-4-yl)-2-oxopropyl phosphate + L-Glutamate (R03243, EC 2.6.1.9). Catalysed by histidinol-phosphate aminotransferase: PsycPRwf_0504, PsycPRwf_1249.
Step 8: L-Histidinol phosphate => L-Histidinol. L-Histidinol phosphate + H2O <=> L-Histidinol + Orthophosphate (R03013, EC 3.1.3.15). Catalysed by histidinol-phosphatase: PsycPRwf_0837.
Step 9: L-Histidinol => L-Histidinal. L-Histidinol + NAD+ <=> L-Histidinal + NADH + H+ (R03012, EC 1.1.1.23). Catalysed by histidinol dehydrogenase: PsycPRwf_0503.
Step 10: L-Histidinal => L-Histidine. L-Histidinal + H2O + NAD+ <=> L-Histidine + NADH + H+ (R01163, EC 1.1.1.23). Catalysed by histidinol dehydrogenase: PsycPRwf_0503.

Histidine degradation, histidine => N-formiminoglutamate => glutamate (module M00045, complete in this genome):
Step 1: L-Histidine => Urocanate. L-Histidine <=> Urocanate + Ammonia (R01168, EC 4.3.1.3). Catalysed by histidine ammonia-lyase: PsycPRwf_0850.
Step 2: Urocanate => 4-Imidazolone-5-propanoate. 4-Imidazolone-5-propanoate <=> Urocanate + H2O (R02914, EC 4.2.1.49). Catalysed by urocanate hydratase: PsycPRwf_0852.
Step 3: 4-Imidazolone-5-propanoate => N-Formimino-L-glutamate. 4-Imidazolone-5-propanoate + H2O <=> N-Formimino-L-glutamate (R02288, EC 3.5.2.7). Catalysed by imidazolonepropionase: PsycPRwf_0848.
Step 4: N-Formimino-L-glutamate => N-Formyl-L-glutamate. Reaction R02286. No gene is listed for this step.
Step 5: N-Formyl-L-glutamate => L-Glutamate. Reaction R00525. No gene is listed for this step.
* Alternative to steps 4-5: N-Formimino-L-glutamate => L-Glutamate. N-Formimino-L-glutamate + H2O <=> L-Glutamate + Formamide (R02285, EC 3.5.3.8). Catalysed by formiminoglutamase: PsycPRwf_0849.

Further reactions:
* L-Glutamate + L-Cysteine => gamma-L-Glutamyl-L-cysteine. ATP + L-Glutamate + L-Cysteine <=> ADP + Orthophosphate + gamma-L-Glutamyl-L-cysteine (R00894, EC 6.3.2.2). Catalysed by glutamate---cysteine ligase: PsycPRwf_0046.
* N-Methylhistamine => Methylimidazole acetaldehyde. N-Methylhistamine + H2O + Oxygen <=> Methylimidazole acetaldehyde + Ammonia + Hydrogen peroxide (R04674, EC 1.4.3.4). Catalysed by monoamine oxidase: PsycPRwf_2357.

Modules complete in this genome:
* Histidine biosynthesis, PRPP => histidine (M00026)
* Histidine degradation, histidine => N-formiminoglutamate => glutamate (M00045)
